Cardiolipin Biosynthesis CL(a-13:0/i-22:0/i-22:0/a-25:0)[rac] (SMP0490095)

Organism: Homo sapiens
Category: Metabolite Pathway / Metabolic

Summary
Cardiolipin (CL) is an important component of the inner mitochondrial membrane where it constitutes about 20% of the total lipid composition. It is essential for the optimal function of numerous enzymes that are involved in mitochondrial energy metabolism (Wikipedia). Cardiolipin biosynthesis occurs mainly in the mitochondria, but there also exists an alternative synthesis route for CDP-diacylglycerol that takes place in the endoplasmic reticulum. This second route may supplement this pathway. All membrane-localized enzymes are coloured dark green in the image. First, dihydroxyacetone phosphate (or glycerone phosphate) from glycolysis is used by the cytosolic enzyme glycerol-3-phosphate dehydrogenase [NAD(+)] to synthesize sn-glycerol 3-phosphate. Second, the mitochondrial outer membrane enzyme glycerol-3-phosphate acyltransferase esterifies an acyl-group to the sn-1 position of sn-glycerol 3-phosphate to form 1-acyl-sn-glycerol 3-phosphate (lysophosphatidic acid or LPA). Third, the enzyme 1-acyl-sn-glycerol-3-phosphate acyltransferase converts LPA into phosphatidic acid (PA or 1,2-diacyl-sn-glycerol 3-phosphate) by esterifying an acyl-group to the sn-2 position of the glycerol backbone. PA is then transferred to the inner mitochondrial membrane to continue cardiolipin synthesis. Fourth, magnesium-dependent phosphatidate cytidylyltransferase catalyzes the conversion of PA into CDP-diacylglycerol. Fifth, CDP-diacylglycerol--glycerol-3-phosphate 3-phosphatidyltransferase synthesizes phosphatidylglycerophosphate (PGP). Sixth, phosphatidylglycerophosphatase and protein-tyrosine phosphatase dephosphorylates PGP to form phosphatidylglycerol (PG). Last, cardiolipin synthase catalyzes the synthesis of cardiolipin by transferring a phosphatidyl group from a second CDP-diacylglycerol to PG. It requires a divalent metal cation cofactor.

Reactions among these elements
1. Dihydroxyacetone phosphate + NADH => Glycerol 3-phosphate + NAD; catalyst: Glycerol-3-phosphate dehydrogenase [NAD(+)], cytoplasmic (GPD1)
2. Anteisotridecanoyl-CoA + Glycerol 3-phosphate => Coenzyme A + LysoPA(a-13:0/0:0); catalyst: Glycerol-3-phosphate acyltransferase (GPAM)
3. LysoPA(a-13:0/0:0) + Isodocosanoyl-CoA => PA(a-13:0/i-22:0) + Coenzyme A; catalyst: 1-Acyl-sn-glycerol-3-phosphate acyltransferase epsilon (AGPAT5)
4. Cytidine triphosphate + PA(a-13:0/i-22:0) => Pyrophosphate + CDP-DG(a-13:0/i-22:0); catalyst: Phosphatidate cytidylyltransferase 2 (CDS2)
5. CDP-DG(a-13:0/i-22:0) + Glycerol 3-phosphate => PGP(a-13:0/i-22:0) + Cytidine monophosphate; catalyst: CDP-diacylglycerol--glycerol-3-phosphate 3-phosphatidyltransferase, mitochondrial (PGS1)

Proteins
Glycerol-3-phosphate dehydrogenase [NAD(+)], cytoplasmic (GPD1, P21695); 1-Acyl-sn-glycerol-3-phosphate acyltransferase epsilon (AGPAT5, Q9NUQ2); Phosphatidate cytidylyltransferase 2 (CDS2, O95674); CDP-diacylglycerol--glycerol-3-phosphate 3-phosphatidyltransferase, mitochondrial (PGS1, Q32NB8); Phosphatidylglycerophosphatase and protein-tyrosine phosphatase 1 (PTPMT1, Q8WUK0); Cardiolipin synthase (CRLS1, Q9UJA2); Glycerol-3-phosphate acyltransferase

Genes in the diagram
GPAM

Metabolites
Anteisotridecanoyl-CoA; CDP-DG(a-13:0/i-22:0); CDP-DG(i-22:0/a-25:0); Coenzyme A; Cytidine monophosphate; Cytidine triphosphate; Dihydroxyacetone phosphate; Glycerol 3-phosphate; Hydrogen Ion; Isodocosanoyl-CoA; LysoPA(a-13:0/0:0); NAD; NADH; PA(a-13:0/i-22:0); PG(16:0/16:0); PGP(a-13:0/i-22:0); Phosphate; Pyrophosphate; Water

References
PMID 16678169, PMID 21173190, PMID 22409430, PMID 16460752, PMID 24549054, PMID 7772607, PMID 14702039, PMID 17974005